Transport, periplasmatic in Escherichia coli F11 (part 4 of 6)
Subsystem of AGORA2 Escherichia coli F11, a genome-scale metabolic model of Escherichia coli F11, version 2.01. It holds 1124 reactions.

- glycine betaine [periplasm] + H+ [periplasm] ⇌ glycine betaine [cytosol] + H+ [cytosol]. Glycine betaine transport via proton symport, reversible, periplasmatic, no gene assigned.
- Glycerol 3-phosphate [extracellular space] ⇌ Glycerol 3-phosphate [periplasm]. Glycerol 3-phosphate diffusion extracellular to periplasm, no gene assigned.
- ATP [cytosol] + Glycerol 3-phosphate [periplasm] + H2O [cytosol] → ADP [cytosol] + Glycerol 3-phosphate [cytosol] + H+ [cytosol] + phosphate [cytosol]. sn-Glycerol 3-phosphate transport via ABC system, periplasmatic (EC 3.6.3.20), no gene assigned.
- Glycerol 3-phosphate [periplasm] + H+ [periplasm] → Glycerol 3-phosphate [cytosol] + H+ [cytosol]. glycerol-3-phosphate transport in via proton symport irreversible, periplasmatic, no gene assigned.
- glycolate [extracellular space] ⇌ glycolate [periplasm]. glycolate diffusion extracellular to periplasm, no gene assigned.
- glycolate [periplasm] + H+ [periplasm] ⇌ glycolate [cytosol] + H+ [cytosol]. glycolate transport via proton symport, reversible, periplasmatic, no gene assigned.
- Gly-Cys [extracellular space] ⇌ Gly-Cys [periplasm]. Gly-Cys diffusion extracellular to periplasm, no gene assigned.
- ATP [cytosol] + Gly-Cys [periplasm] + H2O [cytosol] → ADP [cytosol] + Gly-Cys [cytosol] + H+ [cytosol] + phosphate [cytosol]. Gly-Cys ABC transporter, periplasmatic, no gene assigned.
- Glycerol [extracellular space] ⇌ Glycerol [periplasm]. Glycerol diffusion extracellular to periplasm, no gene assigned.
- Glycerol [cytosol] ⇌ Glycerol [periplasm]. Glycerol Transport via Channel, periplasmatic, no gene assigned.
- Glycyl-L-glutamine [extracellular space] ⇌ Glycyl-L-glutamine [periplasm]. Glycyl-L-glutamine diffusion extracellular to periplasm, no gene assigned.
- ATP [cytosol] + Glycyl-L-glutamine [periplasm] + H2O [cytosol] → ADP [cytosol] + Glycyl-L-glutamine [cytosol] + H+ [cytosol] + phosphate [cytosol]. Glycyl-L-glutamine transport via ABC system, periplasmatic, no gene assigned.
- Glycyl-L-glutamate [extracellular space] ⇌ Glycyl-L-glutamate [periplasm]. Glycyl-L-glutamate diffusion extracellular to periplasm, no gene assigned.
- ATP [cytosol] + Glycyl-L-glutamate [periplasm] + H2O [cytosol] → ADP [cytosol] + Glycyl-L-glutamate [cytosol] + H+ [cytosol] + phosphate [cytosol]. Glycyl-L-glutamate transport via ABC system, periplasmatic, no gene assigned.
- Glycylleucine [extracellular space] ⇌ Glycylleucine [periplasm]. Glycylleucine diffusion extracellular to periplasm, no gene assigned.
- Glycylleucine [periplasm] + H+ [periplasm] → Glycylleucine [cytosol] + H+ [cytosol]. Transport of Glycylleucine by the Apical Pept1 Amino Acid Transporters, periplasmatic, no gene assigned.
- Glycyl-L-methionine [extracellular space] ⇌ Glycyl-L-methionine [periplasm]. Glycyl-L-methionine diffusion extracellular to periplasm, no gene assigned.
- ATP [cytosol] + Glycyl-L-methionine [periplasm] + H2O [cytosol] → ADP [cytosol] + Glycyl-L-methionine [cytosol] + H+ [cytosol] + phosphate [cytosol]. Glycyl-L-methionine transport via ABC system, periplasmatic, no gene assigned.
- Glycylphenylalanine [extracellular space] ⇌ Glycylphenylalanine [periplasm]. Glycylphenylalanine diffusion extracellular to periplasm, no gene assigned.
- ATP [cytosol] + Glycylphenylalanine [periplasm] + H2O [cytosol] → ADP [cytosol] + Glycylphenylalanine [cytosol] + H+ [cytosol] + phosphate [cytosol]. Glycyl-L-phenylalanine transport via ABC system, periplasmatic, no gene assigned.
- Glycylproline [extracellular space] ⇌ Glycylproline [periplasm]. Glycylproline diffusion extracellular to periplasm, no gene assigned.
- ATP [cytosol] + Glycylproline [periplasm] + H2O [cytosol] → ADP [cytosol] + Glycylproline [cytosol] + H+ [cytosol] + phosphate [cytosol]. Glycyl-L-proline transport via ABC system, periplasmatic, no gene assigned.
- Glycyl-L-tyrosine [extracellular space] ⇌ Glycyl-L-tyrosine [periplasm]. Glycyl-L-tyrosine diffusion extracellular to periplasm, no gene assigned.
- ATP [cytosol] + Glycyl-L-tyrosine [periplasm] + H2O [cytosol] → ADP [cytosol] + Glycyl-L-tyrosine [cytosol] + H+ [cytosol] + phosphate [cytosol]. Glycyl-L-tyrosine transport via ABC system, periplasmatic, no gene assigned.
- Glycine [extracellular space] ⇌ Glycine [periplasm]. Glycine diffusion extracellular to periplasm, no gene assigned.
- Glycine [periplasm] + H+ [periplasm] ⇌ Glycine [cytosol] + H+ [cytosol]. Glycine Reversible Transport via Proton Symport, periplasmatic, no gene assigned.
- Gemfibrozil 1-O-Beta-Glucuronide [extracellular space] ⇌ Gemfibrozil 1-O-Beta-Glucuronide [periplasm]. Gemfibrozil 1-O-Beta-Glucuronide diffusion extracellular to periplasm, no gene assigned.
- Gemfibrozil 1-O-Beta-Glucuronide [periplasm] + H+ [periplasm] → Gemfibrozil 1-O-Beta-Glucuronide [cytosol] + H+ [cytosol]. Glucuronate transport in via proton symport Gemfibrozil 1-O-Beta-Glucuronide, periplasmatic, no gene assigned.
- M3 Glucuronide [extracellular space] ⇌ M3 Glucuronide [periplasm]. M3 Glucuronide diffusion extracellular to periplasm, no gene assigned.
- M3 Glucuronide [periplasm] + H+ [periplasm] → M3 Glucuronide [cytosol] + H+ [cytosol]. Glucuronate transport in via proton symport M3 Glucuronide, periplasmatic, no gene assigned.
- Gemfibrozil M3 (Benzoic Acid Metabolite) [cytosol] → Gemfibrozil M3 (Benzoic Acid Metabolite) [periplasm]. beta-glucuronidase reaction product export Gemfibrozil M3 (Benzoic Acid Metabolite), periplasmatic, no gene assigned.
- Gemfibrozil M3 (Benzoic Acid Metabolite) [extracellular space] ⇌ Gemfibrozil M3 (Benzoic Acid Metabolite) [periplasm]. Gemfibrozil M3 (Benzoic Acid Metabolite) diffusion extracellular to periplasm, no gene assigned.
- M2 Glucuronide [extracellular space] ⇌ M2 Glucuronide [periplasm]. M2 Glucuronide diffusion extracellular to periplasm, no gene assigned.
- M2 Glucuronide [periplasm] + H+ [periplasm] → M2 Glucuronide [cytosol] + H+ [cytosol]. Glucuronate transport in via proton symport M2 Glucuronide, periplasmatic, no gene assigned.
- Gemfibrozil M2 (Benzyl Alcohol Metabolite) [cytosol] → Gemfibrozil M2 (Benzyl Alcohol Metabolite) [periplasm]. beta-glucuronidase reaction product export Gemfibrozil M2 (Benzyl Alcohol Metabolite), periplasmatic, no gene assigned.
- Gemfibrozil M2 (Benzyl Alcohol Metabolite) [extracellular space] ⇌ Gemfibrozil M2 (Benzyl Alcohol Metabolite) [periplasm]. Gemfibrozil M2 (Benzyl Alcohol Metabolite) diffusion extracellular to periplasm, no gene assigned.
- M1 Glucuronide [extracellular space] ⇌ M1 Glucuronide [periplasm]. M1 Glucuronide diffusion extracellular to periplasm, no gene assigned.
- M1 Glucuronide [periplasm] + H+ [periplasm] → M1 Glucuronide [cytosol] + H+ [cytosol]. Glucuronate transport in via proton symport M1 Glucuronide, periplasmatic, no gene assigned.
- Gemfibrozil M1 (4-Ring Hydroxylated Metabolite) [cytosol] → Gemfibrozil M1 (4-Ring Hydroxylated Metabolite) [periplasm]. beta-glucuronidase reaction product export Gemfibrozil M1 (4-Ring Hydroxylated Metabolite), periplasmatic, no gene assigned.
- Gemfibrozil M1 (4-Ring Hydroxylated Metabolite) [extracellular space] ⇌ Gemfibrozil M1 (4-Ring Hydroxylated Metabolite) [periplasm]. Gemfibrozil M1 (4-Ring Hydroxylated Metabolite) diffusion extracellular to periplasm, no gene assigned.
- Gemfibrozil [cytosol] → Gemfibrozil [periplasm]. beta-glucuronidase reaction product export Gemfibrozil, periplasmatic, no gene assigned.
- Gemfibrozil [extracellular space] ⇌ Gemfibrozil [periplasm]. Gemfibrozil diffusion extracellular to periplasm, no gene assigned.
- Guanosine [extracellular space] ⇌ Guanosine [periplasm]. Guanosine diffusion extracellular to periplasm, no gene assigned.
- Guanosine [periplasm] + H+ [periplasm] ⇌ Guanosine [cytosol] + H+ [cytosol]. Guanosine Transport in via Proton Symport Reversible, periplasmatic, no gene assigned.
- glucuronide-thiomethyl-acetaminophen conjugate [extracellular space] ⇌ glucuronide-thiomethyl-acetaminophen conjugate [periplasm]. glucuronide-thiomethyl-acetaminophen conjugate diffusion extracellular to periplasm, no gene assigned.
- glucuronide-thiomethyl-acetaminophen conjugate [periplasm] + H+ [periplasm] → glucuronide-thiomethyl-acetaminophen conjugate [cytosol] + H+ [cytosol]. Glucuronate transport in via proton symport glucuronide-thiomethyl-acetaminophen conjugate, periplasmatic, no gene assigned.
- H2O [extracellular space] ⇌ H2O [periplasm]. Water diffusion extracellular to periplasm, no gene assigned.
- H2O [periplasm] ⇌ H2O [cytosol]. H2O Transport via Diffusion, periplasmatic, no gene assigned.
- Hydrogen [cytosol] ⇌ Hydrogen [periplasm]. hydrogen transport, periplasmatic, no gene assigned.
- Hydrogen [extracellular space] ⇌ Hydrogen [periplasm]. Hydrogen diffusion extracellular to periplasm, no gene assigned.
- Hexadecanoate (n-C16:0) [extracellular space] ⇌ Hexadecanoate (n-C16:0) [periplasm]. Hexadecanoate (n-C16:0) diffusion extracellular to periplasm, no gene assigned.
- H+ [periplasm] + Hexadecanoate (n-C16:0) [periplasm] → H+ [cytosol] + Hexadecanoate (n-C16:0) [cytosol]. Hexadecanoate transport via proton symport, periplasmatic, no gene assigned.
- hexanesulfonate [extracellular space] ⇌ hexanesulfonate [periplasm]. hexanesulfonate diffusion extracellular to periplasm, no gene assigned.
- ATP [cytosol] + H2O [cytosol] + hexanesulfonate [periplasm] → ADP [cytosol] + H+ [cytosol] + hexanesulfonate [cytosol] + phosphate [cytosol]. hexanesulfonate transport via ABC system, periplasmatic, no gene assigned.
- ATP [cytosol] + H2O [cytosol] + Hg2+ [cytosol] → ADP [cytosol] + H+ [cytosol] + Hg2+ [periplasm] + phosphate [cytosol]. Mercury (Hg+2) ABC transporter, periplasmatic, no gene assigned.
- Hg2+ [extracellular space] ⇌ Hg2+ [periplasm]. Hg2+ diffusion extracellular to periplasm, no gene assigned.
- L-histidine [extracellular space] ⇌ L-histidine [periplasm]. L-histidine diffusion extracellular to periplasm, no gene assigned.
- ATP [cytosol] + H2O [cytosol] + L-histidine [periplasm] → ADP [cytosol] + H+ [cytosol] + L-histidine [cytosol] + phosphate [cytosol]. L-histidine transport via ABC system, periplasmatic (EC 3.6.3.21), no gene assigned.
- H+ [periplasm] + L-histidine [periplasm] ⇌ H+ [cytosol] + L-histidine [cytosol]. L-histidine reversible transport via proton symport, periplasmatic, no gene assigned.
- Hesperetin 3,7-Diglucuronide [extracellular space] ⇌ Hesperetin 3,7-Diglucuronide [periplasm]. Hesperetin 3,7-Diglucuronide diffusion extracellular to periplasm, no gene assigned.
- H+ [periplasm] + Hesperetin 3,7-Diglucuronide [periplasm] → H+ [cytosol] + Hesperetin 3,7-Diglucuronide [cytosol]. Glucuronate transport in via proton symport Hesperetin 3 7-Diglucuronide, periplasmatic, no gene assigned.
- Hesperetin 3-O-Glucuronide 7-Sulfate [extracellular space] ⇌ Hesperetin 3-O-Glucuronide 7-Sulfate [periplasm]. Hesperetin 3-O-Glucuronide 7-Sulfate diffusion extracellular to periplasm, no gene assigned.
- H+ [periplasm] + Hesperetin 3-O-Glucuronide 7-Sulfate [periplasm] → H+ [cytosol] + Hesperetin 3-O-Glucuronide 7-Sulfate [cytosol]. Glucuronate transport in via proton symport Hesperetin 3-O-Glucuronide 7-Sulfate, periplasmatic, no gene assigned.
- Hesperetin 3-O-Glucuronide (Aglycone Of Hesperidin) [extracellular space] ⇌ Hesperetin 3-O-Glucuronide (Aglycone Of Hesperidin) [periplasm]. Hesperetin 3-O-Glucuronide (Aglycone Of Hesperidin) diffusion extracellular to periplasm, no gene assigned.
- H+ [periplasm] + Hesperetin 3-O-Glucuronide (Aglycone Of Hesperidin) [periplasm] → H+ [cytosol] + Hesperetin 3-O-Glucuronide (Aglycone Of Hesperidin) [cytosol]. Glucuronate transport in via proton symport Hesperetin 3-O-Glucuronide (Aglycone Of Hesperidin), periplasmatic, no gene assigned.
- Hesperetin 3-O-Glucuronide (Aglycone Of Hesperidin) [cytosol] → Hesperetin 3-O-Glucuronide (Aglycone Of Hesperidin) [periplasm]. beta-glucuronidase reaction product export Hesperetin 3-O-Glucuronide (Aglycone Of Hesperidin), periplasmatic, no gene assigned.
- Hesperetin 3-O-Sulfate [cytosol] → Hesperetin 3-O-Sulfate [periplasm]. beta-glucuronidase reaction product export Hesperetin 3-O-Sulfate, periplasmatic, no gene assigned.
- Hesperetin 3-O-Sulfate [extracellular space] ⇌ Hesperetin 3-O-Sulfate [periplasm]. Hesperetin 3-O-Sulfate diffusion extracellular to periplasm, no gene assigned.
- Hesperetin 7-O-Glucuronide 3-Sulfate [extracellular space] ⇌ Hesperetin 7-O-Glucuronide 3-Sulfate [periplasm]. Hesperetin 7-O-Glucuronide 3-Sulfate diffusion extracellular to periplasm, no gene assigned.
- H+ [periplasm] + Hesperetin 7-O-Glucuronide 3-Sulfate [periplasm] → H+ [cytosol] + Hesperetin 7-O-Glucuronide 3-Sulfate [cytosol]. Glucuronate transport in via proton symport Hesperetin 7-O-Glucuronide 3-Sulfate, periplasmatic, no gene assigned.
- Hesperetin 7-O-Glucuronide (Aglycone Of Hesperidin) [extracellular space] ⇌ Hesperetin 7-O-Glucuronide (Aglycone Of Hesperidin) [periplasm]. Hesperetin 7-O-Glucuronide (Aglycone Of Hesperidin) diffusion extracellular to periplasm, no gene assigned.
- H+ [periplasm] + Hesperetin 7-O-Glucuronide (Aglycone Of Hesperidin) [periplasm] → H+ [cytosol] + Hesperetin 7-O-Glucuronide (Aglycone Of Hesperidin) [cytosol]. Glucuronate transport in via proton symport Hesperetin 7-O-Glucuronide (Aglycone Of Hesperidin), periplasmatic, no gene assigned.
- Hesperetin 7-O-Glucuronide (Aglycone Of Hesperidin) [cytosol] → Hesperetin 7-O-Glucuronide (Aglycone Of Hesperidin) [periplasm]. beta-glucuronidase reaction product export Hesperetin 7-O-Glucuronide (Aglycone Of Hesperidin), periplasmatic, no gene assigned.
- Hesperetin 7-O-Sulfate [cytosol] → Hesperetin 7-O-Sulfate [periplasm]. beta-glucuronidase reaction product export Hesperetin 7-O-Sulfate, periplasmatic, no gene assigned.
- Hesperetin 7-O-Sulfate [extracellular space] ⇌ Hesperetin 7-O-Sulfate [periplasm]. Hesperetin 7-O-Sulfate diffusion extracellular to periplasm, no gene assigned.
- Hesperetin [cytosol] → Hesperetin [periplasm]. beta-glucuronidase reaction product export Hesperetin, periplasmatic, no gene assigned.
- Hesperetin [extracellular space] ⇌ Hesperetin [periplasm]. Hesperetin diffusion extracellular to periplasm, no gene assigned.
- Hypoxanthine [extracellular space] ⇌ Hypoxanthine [periplasm]. Hypoxanthine diffusion extracellular to periplasm, no gene assigned.
- Hypoxanthine [periplasm] → Hypoxanthine [cytosol]. Hypoxanthine transport irreversible, periplasmatic, no gene assigned.
- H+ [extracellular space] ⇌ H+ [periplasm]. proton diffusion extracellular to periplasm, no gene assigned.
- ibuprofen acyl glucuronide [extracellular space] ⇌ ibuprofen acyl glucuronide [periplasm]. ibuprofen acyl glucuronide diffusion extracellular to periplasm, no gene assigned.
- H+ [periplasm] + ibuprofen acyl glucuronide [periplasm] → H+ [cytosol] + ibuprofen acyl glucuronide [cytosol]. Glucuronate transport in via proton symport ibuprofen acyl glucuronide, periplasmatic, no gene assigned.
- ibuprofen-S [cytosol] → ibuprofen-S [periplasm]. beta-glucuronidase reaction product export ibuprofen-S, periplasmatic, no gene assigned.
- ibuprofen-S [extracellular space] ⇌ ibuprofen-S [periplasm]. ibuprofen-S diffusion extracellular to periplasm, no gene assigned.
- L-Idonate [extracellular space] ⇌ L-Idonate [periplasm]. L-Idonate diffusion extracellular to periplasm, no gene assigned.
- H+ [periplasm] + L-Idonate [periplasm] ⇌ H+ [cytosol] + L-Idonate [cytosol]. L-idonate transport via proton symport, reversible, periplasmatic (EC 3.6.3), no gene assigned.
- L-isoleucine [extracellular space] ⇌ L-isoleucine [periplasm]. L-isoleucine diffusion extracellular to periplasm, no gene assigned.
- ATP [cytosol] + H2O [cytosol] + L-isoleucine [periplasm] → ADP [cytosol] + H+ [cytosol] + L-isoleucine [cytosol] + phosphate [cytosol]. L-isoleucine transport via ABC system, periplasmatic, no gene assigned.
- H+ [periplasm] + L-isoleucine [periplasm] ⇌ H+ [cytosol] + L-isoleucine [cytosol]. L-isoleucine reversible transport via proton symport, periplasmatic, no gene assigned.
- Indomethacin Glucuronide [extracellular space] ⇌ Indomethacin Glucuronide [periplasm]. Indomethacin Glucuronide diffusion extracellular to periplasm, no gene assigned.
- H+ [periplasm] + Indomethacin Glucuronide [periplasm] → H+ [cytosol] + Indomethacin Glucuronide [cytosol]. Glucuronate transport in via proton symport Indomethacin Glucuronide, periplasmatic, no gene assigned.
- Indomethacin [cytosol] → Indomethacin [periplasm]. beta-glucuronidase reaction product export Indomethacin, periplasmatic, no gene assigned.
- Indomethacin [extracellular space] ⇌ Indomethacin [periplasm]. Indomethacin diffusion extracellular to periplasm, no gene assigned.
- indole-3-acetate [extracellular space] ⇌ indole-3-acetate [periplasm]. indole-3-acetate diffusion extracellular to periplasm, no gene assigned.
- H+ [periplasm] + indole-3-acetate [periplasm] ⇌ H+ [cytosol] + indole-3-acetate [cytosol]. Indole-3-acetate transport in via proton symport reversible, periplasmatic, no gene assigned.
- Indole [extracellular space] ⇌ Indole [periplasm]. Indole diffusion extracellular to periplasm, no gene assigned.
- H+ [periplasm] + Indole [periplasm] ⇌ H+ [cytosol] + Indole [cytosol]. Indole transport via proton symport, reversible, periplasmatic, no gene assigned.
- Inosine [extracellular space] ⇌ Inosine [periplasm]. Inosine diffusion extracellular to periplasm, no gene assigned.
- H+ [periplasm] + Inosine [periplasm] ⇌ H+ [cytosol] + Inosine [cytosol]. Inosine Transport in via Proton Symport, Reversible, periplasmatic, no gene assigned.
- Indanyl Glucuronide M1 [extracellular space] ⇌ Indanyl Glucuronide M1 [periplasm]. Indanyl Glucuronide M1 diffusion extracellular to periplasm, no gene assigned.
- H+ [periplasm] + Indanyl Glucuronide M1 [periplasm] → H+ [cytosol] + Indanyl Glucuronide M1 [cytosol]. Glucuronate transport in via proton symport Indanyl Glucuronide M1, periplasmatic, no gene assigned.
- Indinavir [cytosol] → Indinavir [periplasm]. beta-glucuronidase reaction product export Indinavir, periplasmatic, no gene assigned.
- Indinavir [extracellular space] ⇌ Indinavir [periplasm]. Indinavir diffusion extracellular to periplasm, no gene assigned.
- Isethionic acid [extracellular space] ⇌ Isethionic acid [periplasm]. Isethionic acid diffusion extracellular to periplasm, no gene assigned.
- ATP [cytosol] + H2O [cytosol] + Isethionic acid [periplasm] → ADP [cytosol] + H+ [cytosol] + Isethionic acid [cytosol] + phosphate [cytosol]. isethionate transport via ABC system, periplasmatic, no gene assigned.
- Isoniazid [extracellular space] ⇌ Isoniazid [periplasm]. Isoniazid diffusion extracellular to periplasm, no gene assigned.
- Isoniazid [periplasm] ⇌ Isoniazid [cytosol]. Isoniazid permease, periplasmatic, no gene assigned.
- Isosorbide 5-Mononitrate 2-Beta-D-Glucuronide [extracellular space] ⇌ Isosorbide 5-Mononitrate 2-Beta-D-Glucuronide [periplasm]. Isosorbide 5-Mononitrate 2-Beta-D-Glucuronide diffusion extracellular to periplasm, no gene assigned.
- H+ [periplasm] + Isosorbide 5-Mononitrate 2-Beta-D-Glucuronide [periplasm] → H+ [cytosol] + Isosorbide 5-Mononitrate 2-Beta-D-Glucuronide [cytosol]. Glucuronate transport in via proton symport Isosorbide 5-Mononitrate 2-Beta-D-Glucuronide, periplasmatic, no gene assigned.
- Isosorbide 5-Mononitrate [cytosol] → Isosorbide 5-Mononitrate [periplasm]. beta-glucuronidase reaction product export Isosorbide 5-Mononitrate, periplasmatic, no gene assigned.
- Isosorbide 5-Mononitrate [extracellular space] ⇌ Isosorbide 5-Mononitrate [periplasm]. Isosorbide 5-Mononitrate  diffusion extracellular to periplasm, no gene assigned.
- Ketoprofen Glucuronide [extracellular space] ⇌ Ketoprofen Glucuronide [periplasm]. Ketoprofen Glucuronide diffusion extracellular to periplasm, no gene assigned.
- H+ [periplasm] + Ketoprofen Glucuronide [periplasm] → H+ [cytosol] + Ketoprofen Glucuronide [cytosol]. Glucuronate transport in via proton symport Ketoprofen Glucuronide, periplasmatic, no gene assigned.
- Ketoprofen (2-(3-Benzoylphenyl)Propionic Acid) [cytosol] → Ketoprofen (2-(3-Benzoylphenyl)Propionic Acid) [periplasm]. beta-glucuronidase reaction product export Ketoprofen (2-(3-Benzoylphenyl)Propionic Acid), periplasmatic, no gene assigned.
- Ketoprofen (2-(3-Benzoylphenyl)Propionic Acid) [extracellular space] ⇌ Ketoprofen (2-(3-Benzoylphenyl)Propionic Acid) [periplasm]. Ketoprofen (2-(3-Benzoylphenyl)Propionic Acid) diffusion extracellular to periplasm, no gene assigned.
- potassium [extracellular space] ⇌ potassium [periplasm]. potassium diffusion extracellular to periplasm, no gene assigned.
- potassium [periplasm] ⇌ potassium [cytosol]. potassium transport via uniport reversible (facilitated diffusion), periplasmatic, no gene assigned.
- H+ [periplasm] + potassium [cytosol] → H+ [cytosol] + potassium [periplasm]. potassium proton antiporter irreversible, periplasmatic, no gene assigned.
- Lactulose [extracellular space] ⇌ Lactulose [periplasm]. Lactulose diffusion extracellular to periplasm, no gene assigned.
- H+ [periplasm] + Lactulose [periplasm] ⇌ H+ [cytosol] + Lactulose [cytosol]. Lactulose transport via proton symport, periplasmatic, no gene assigned.
- D-lactate [extracellular space] ⇌ D-lactate [periplasm]. D-lactate diffusion extracellular to periplasm, no gene assigned.
- H+ [periplasm] + D-lactate [periplasm] ⇌ H+ [cytosol] + D-lactate [cytosol]. D-Lactate Transport via Proton Symport, periplasmatic, no gene assigned.
- L-lactate [extracellular space] ⇌ L-lactate [periplasm]. L-lactate diffusion extracellular to periplasm, no gene assigned.
- H+ [periplasm] + L-lactate [periplasm] ⇌ H+ [cytosol] + L-lactate [cytosol]. L-Lactate Reversible Transport via Proton Symport, periplasmatic, no gene assigned.
- Lactose [extracellular space] ⇌ Lactose [periplasm]. Lactose diffusion extracellular to periplasm, no gene assigned.
- ATP [cytosol] + H2O [cytosol] + Lactose [periplasm] → ADP [cytosol] + H+ [cytosol] + Lactose [cytosol] + phosphate [cytosol]. lactose transport via ABC system (import), periplasmatic, no gene assigned.
- H+ [periplasm] + Lactose [periplasm] ⇌ H+ [cytosol] + Lactose [cytosol]. Lactose transport via proton symport, periplasmatic, no gene assigned.
- L-cysteate(1-) [extracellular space] ⇌ L-cysteate(1-) [periplasm]. L-cysteate(1-) diffusion extracellular to periplasm, no gene assigned.
- L-cysteate(1-) [periplasm] + ATP [cytosol] + H2O [cytosol] → L-cysteate(1-) [cytosol] + ADP [cytosol] + H+ [cytosol] + phosphate [cytosol]. L-cysteate transport via ABC system, periplasmatic, no gene assigned.
- L-leucine [extracellular space] ⇌ L-leucine [periplasm]. L-leucine diffusion extracellular to periplasm, no gene assigned.
- ATP [cytosol] + H2O [cytosol] + L-leucine [periplasm] → ADP [cytosol] + H+ [cytosol] + L-leucine [cytosol] + phosphate [cytosol]. L-leucine transport via ABC system, periplasmatic, no gene assigned.
- H+ [periplasm] + L-leucine [periplasm] ⇌ H+ [cytosol] + L-leucine [cytosol]. L-leucine reversible transport via proton symport, periplasmatic, no gene assigned.
- Losartan-E3174/ losartan-M6 [cytosol] → Losartan-E3174/ losartan-M6 [periplasm]. beta-glucuronidase reaction product export Losartan-E3174/ losartan-M6, periplasmatic, no gene assigned.
- Losartan-E3174/ losartan-M6 [extracellular space] ⇌ Losartan-E3174/ losartan-M6 [periplasm]. Losartan-E3174/ losartan-M6 diffusion extracellular to periplasm, no gene assigned.
- Losartan-N1-glucuronide [extracellular space] ⇌ Losartan-N1-glucuronide [periplasm]. Losartan-N1-glucuronide diffusion extracellular to periplasm, no gene assigned.
- H+ [periplasm] + Losartan-N1-glucuronide [periplasm] → H+ [cytosol] + Losartan-N1-glucuronide [cytosol]. Glucuronate transport in via proton symport Losartan-N1-glucuronide, periplasmatic, no gene assigned.
- Losartan-M4 (glucuronide derivative) [extracellular space] ⇌ Losartan-M4 (glucuronide derivative) [periplasm]. Losartan-M4 (glucuronide derivative) diffusion extracellular to periplasm, no gene assigned.
- H+ [periplasm] + Losartan-M4 (glucuronide derivative) [periplasm] → H+ [cytosol] + Losartan-M4 (glucuronide derivative) [cytosol]. Glucuronate transport in via proton symport Losartan-M4 (glucuronide derivative), periplasmatic, no gene assigned.
- Losartan-N2-glucuronide / Losartan-M7 [extracellular space] ⇌ Losartan-N2-glucuronide / Losartan-M7 [periplasm]. Losartan-N2-glucuronide / Losartan-M7 diffusion extracellular to periplasm, no gene assigned.
- H+ [periplasm] + Losartan-N2-glucuronide / Losartan-M7 [periplasm] → H+ [cytosol] + Losartan-N2-glucuronide / Losartan-M7 [cytosol]. Glucuronate transport in via proton symport Losartan-N2-glucuronide / Losartan-M7, periplasmatic, no gene assigned.
- Losartan [cytosol] → Losartan [periplasm]. beta-glucuronidase reaction product export Losartan, periplasmatic, no gene assigned.
- Losartan [extracellular space] ⇌ Losartan [periplasm]. Losartan diffusion extracellular to periplasm, no gene assigned.
- Glycodeoxycholic Acid [extracellular space] ⇌ Glycodeoxycholic Acid [periplasm]. Glycodeoxycholic Acid diffusion extracellular to periplasm, no gene assigned.
- Maltohexaose [extracellular space] ⇌ Maltohexaose [periplasm]. Maltohexaose diffusion extracellular to periplasm, no gene assigned.
- ATP [cytosol] + H2O [cytosol] + Maltohexaose [periplasm] → ADP [cytosol] + H+ [cytosol] + Maltohexaose [cytosol] + phosphate [cytosol]. maltohexaose transport via ABC system, periplasmatic, no gene assigned.
- maltotriose [extracellular space] ⇌ maltotriose [periplasm]. maltotriose diffusion extracellular to periplasm, no gene assigned.
- ATP [cytosol] + H2O [cytosol] + maltotriose [periplasm] → ADP [cytosol] + H+ [cytosol] + maltotriose [cytosol] + phosphate [cytosol]. Maltotriose transport via ABC system, periplasmatic (EC 3.6.3), no gene assigned.
- Maltose [extracellular space] ⇌ Maltose [periplasm]. Maltose diffusion extracellular to periplasm, no gene assigned.
- ATP [cytosol] + H2O [cytosol] + Maltose [periplasm] → ADP [cytosol] + H+ [cytosol] + Maltose [cytosol] + phosphate [cytosol]. maltose transport via ABC system, periplasmatic (EC 3.6.3.19), no gene assigned.
- Maltose [periplasm] + Phosphoenolpyruvate [cytosol] → Maltose 6-phosphate [cytosol] + Pyruvate [cytosol]. maltose transport via PEP:Pyr PTS, periplasmatic, no gene assigned.
- L-malate [extracellular space] ⇌ L-malate [periplasm]. (S)-malate(2-) diffusion extracellular to periplasm, no gene assigned.
- 2 H+ [periplasm] + L-malate [periplasm] → 2 H+ [cytosol] + L-malate [cytosol]. Malate transport via proton symport (2 H), periplasmatic, no gene assigned.
- H+ [periplasm] + L-malate [periplasm] ⇌ H+ [cytosol] + L-malate [cytosol]. L-malate reversible transport via proton symport, periplasmatic, no gene assigned.
- D-Mannose 6-phosphate [extracellular space] ⇌ D-Mannose 6-phosphate [periplasm]. D-Mannose 6-phosphate diffusion extracellular to periplasm, no gene assigned.
- D-Mannose 6-phosphate [periplasm] + 2 phosphate [cytosol] → D-Mannose 6-phosphate [cytosol] + 2 phosphate [periplasm]. Mannose-6-phosphate transport via phosphate antiport, periplasmatic, no gene assigned.
- mannotriose (beta-1,4) [extracellular space] ⇌ mannotriose (beta-1,4) [periplasm]. mannotriose (beta-1,4) diffusion extracellular to periplasm, no gene assigned.
- ATP [cytosol] + H2O [cytosol] + mannotriose (beta-1,4) [periplasm] → ADP [cytosol] + H+ [cytosol] + mannotriose (beta-1,4) [cytosol] + phosphate [cytosol]. mannotriose transport via ABC transporter, periplasmatic, no gene assigned.
- D-Mannose [extracellular space] ⇌ D-Mannose [periplasm]. D-Mannose diffusion extracellular to periplasm, no gene assigned.
- ATP [cytosol] + H2O [cytosol] + D-Mannose [periplasm] → ADP [cytosol] + H+ [cytosol] + D-Mannose [cytosol] + phosphate [cytosol]. mannose transport via ABC transporter, periplasmatic, no gene assigned.
- D-Mannose [periplasm] + Phosphoenolpyruvate [cytosol] → D-Mannose 6-phosphate [cytosol] + Pyruvate [cytosol]. D-mannose transport via PEP:Pyr PTS, periplasmatic, no gene assigned.
- Midazolam-Glucuronide [extracellular space] ⇌ Midazolam-Glucuronide [periplasm]. Midazolam-Glucuronide diffusion extracellular to periplasm, no gene assigned.
- H+ [periplasm] + Midazolam-Glucuronide [periplasm] → H+ [cytosol] + Midazolam-Glucuronide [cytosol]. Glucuronate transport in via proton symport Midazolam-glucuronide, periplasmatic, no gene assigned.
- Midazolam Glucuronide [extracellular space] ⇌ Midazolam Glucuronide [periplasm]. Midazolam Glucuronide diffusion extracellular to periplasm, no gene assigned.
- H+ [periplasm] + Midazolam Glucuronide [periplasm] → H+ [cytosol] + Midazolam Glucuronide [cytosol]. Glucuronate transport in via proton symport Midazolam Glucuronide, periplasmatic, no gene assigned.
- Midazolam [cytosol] → Midazolam [periplasm]. beta-glucuronidase reaction product export Midazolam, periplasmatic, no gene assigned.
- Midazolam [extracellular space] ⇌ Midazolam [periplasm]. Midazolam diffusion extracellular to periplasm, no gene assigned.
- methanol [extracellular space] ⇌ methanol [periplasm]. methanol diffusion extracellular to periplasm, no gene assigned.
- L-methionyl-L-alanine [extracellular space] ⇌ L-methionyl-L-alanine [periplasm]. L-methionyl-L-alanine diffusion extracellular to periplasm, no gene assigned.
- ATP [cytosol] + H2O [cytosol] + L-methionyl-L-alanine [periplasm] → ADP [cytosol] + H+ [cytosol] + L-methionyl-L-alanine [cytosol] + phosphate [cytosol]. L-methionyl-L-alanine transport via ABC system, periplasmatic, no gene assigned.
- L-methionine-R-sulfoxide [extracellular space] ⇌ L-methionine-R-sulfoxide [periplasm]. L-methionine-R-sulfoxide diffusion extracellular to periplasm, no gene assigned.
- ATP [cytosol] + H2O [cytosol] + L-methionine-R-sulfoxide [periplasm] → ADP [cytosol] + H+ [cytosol] + L-methionine-R-sulfoxide [cytosol] + phosphate [cytosol]. L-methionine R-oxide transport via ABC system, periplasmatic, no gene assigned.
- L-Methionine Sulfoxide [extracellular space] ⇌ L-Methionine Sulfoxide [periplasm]. L-Methionine Sulfoxide diffusion extracellular to periplasm, no gene assigned.
- ATP [cytosol] + H2O [cytosol] + L-Methionine Sulfoxide [periplasm] → ADP [cytosol] + H+ [cytosol] + L-Methionine Sulfoxide [cytosol] + phosphate [cytosol]. L-methionine S-oxide transport via ABC system, periplasmatic, no gene assigned.
- D-Methionine [extracellular space] ⇌ D-Methionine [periplasm]. D-Methionine diffusion extracellular to periplasm, no gene assigned.
- ATP [cytosol] + H2O [cytosol] + D-Methionine [periplasm] → ADP [cytosol] + H+ [cytosol] + D-Methionine [cytosol] + phosphate [cytosol]. D-methionine transport via ABC system, periplasmatic, no gene assigned.
- L-methionine [extracellular space] ⇌ L-methionine [periplasm]. L-methionine diffusion extracellular to periplasm, no gene assigned.
- ATP [cytosol] + H2O [cytosol] + L-methionine [periplasm] → ADP [cytosol] + H+ [cytosol] + L-methionine [cytosol] + phosphate [cytosol]. L-methionine transport via ABC system, periplasmatic, no gene assigned.
- magnesium [extracellular space] ⇌ magnesium [periplasm]. magnesium diffusion extracellular to periplasm, no gene assigned.
- ATP [cytosol] + H2O [cytosol] + magnesium [periplasm] → ADP [cytosol] + H+ [cytosol] + magnesium [cytosol] + phosphate [cytosol]. magnesium transport via ABC system, periplasmatic, no gene assigned.
- magnesium [cytosol] ⇌ magnesium [periplasm]. magnesium transport in/out via permease (no H+), periplasmatic, no gene assigned.
- Misonidazole Glucuronide [extracellular space] ⇌ Misonidazole Glucuronide [periplasm]. Misonidazole Glucuronide diffusion extracellular to periplasm, no gene assigned.
- H+ [periplasm] + Misonidazole Glucuronide [periplasm] → H+ [cytosol] + Misonidazole Glucuronide [cytosol]. Glucuronate transport in via proton symport Misonidazole Glucuronide, periplasmatic, no gene assigned.
- Misonidazole [cytosol] → Misonidazole [periplasm]. beta-glucuronidase reaction product export Misonidazole, periplasmatic, no gene assigned.
- Misonidazole [extracellular space] ⇌ Misonidazole [periplasm]. Misonidazole diffusion extracellular to periplasm, no gene assigned.
- Menaquinone 8 [cytosol] ⇌ Menaquinone 8 [periplasm]. Menaquinone Secretion/ Uptake (Menaquinone 8), periplasmatic, no gene assigned.
- Menaquinone 8 [extracellular space] ⇌ Menaquinone 8 [periplasm]. Menaquinone 8 diffusion extracellular to periplasm, no gene assigned.
- Mn2+ [extracellular space] ⇌ Mn2+ [periplasm]. Mn2+ diffusion extracellular to periplasm, no gene assigned.
- ATP [cytosol] + H2O [cytosol] + Mn2+ [periplasm] → ADP [cytosol] + H+ [cytosol] + Mn2+ [cytosol] + phosphate [cytosol]. manganese transport via ABC system, periplasmatic, no gene assigned.
- H+ [periplasm] + Mn2+ [periplasm] → H+ [cytosol] + Mn2+ [cytosol]. manganese transport in via proton symport, periplasmatic, no gene assigned.
- D-Mannitol [extracellular space] ⇌ D-Mannitol [periplasm]. D-Mannitol diffusion extracellular to periplasm, no gene assigned.